SRR9220250.asm1 (Gibbons-Lab/2021_microbiome_course_data): Anaplerotic Reactions
Organism: an organism or community that the file does not name
4 reactions and 5 genes.
The model file names no subsystems; reactions are grouped by the subsystem or pathway that their identifiers have in BiGG, VMH, KEGG or MetaCyc, so a group may be only a fragment of its pathway.

1. Malic enzyme (NADP), EC 1.1.1.40
   L-Malate + NADP+ => CO2 + NADPH + Pyruvate  (cytosol)
   Genes: k141_18_7

2. Inorganic diphosphatase, EC 3.6.1.1
   H2O + Diphosphate => H+ + 2 Phosphate  (cytosol)
   Genes: k141_26_19 or k141_50_33 or k141_90_24

3. Inorganic triphosphatase, EC 3.6.1.25
   H2O + Inorganic triphosphate => H+ + Phosphate + Diphosphate  (cytosol)
   Genes: k141_26_19 or k141_90_24

4. Phosphoenolpyruvate carboxylase, EC 4.1.1.31
   CO2 + H2O + Phosphoenolpyruvate => H+ + Oxaloacetate + Phosphate  (cytosol)
   Genes: k141_19_3

Genes: k141_18_7, k141_26_19, k141_50_33, k141_90_24, k141_19_3